Arginine and proline metabolism in Bacillus timonensis MM10403188
Subsystem of EMBL GEMs Bacillus timonensis MM10403188, a genome-scale metabolic model of Bacillus timonensis MM10403188. It holds 29 reactions and 38 genes.
The model file names no subsystems; reactions are grouped by the subsystem or pathway that their identifiers have in BiGG, VMH, KEGG or MetaCyc, so a group may be only a fragment of its pathway.

- N2-Acetyl-L-ornithine + H2O -> Acetate + Ornithine in the cytosol. Acetylornithine deacetylase (EC 3.5.1.16), no gene assigned.
- Ornithine -> Ammonium + L-Proline in the cytosol. Ornithine cyclodeaminase (EC 4.3.1.12), encoded by WP_010677975.1.
- 2-Oxoglutarate + Ornithine -> L-Glutamate + L-Glutamate 5-semialdehyde in the cytosol. Ornithine transaminase (EC 2.6.1.13), encoded by WP_010677978.1.
- L-Glutamate 5-semialdehyde -> 1-Pyrroline-5-carboxylate + H+ + H2O in the cytosol. L-glutamate 5-semialdehyde dehydratase (spontaneous), spontaneous (no gene).
- 1-Pyrroline-5-carboxylate + 2 H2O + NAD+ -> L-Glutamate + H+ + NADH in the cytosol. 1-pyrroline-5-carboxylate dehydrogenase (EC 1.5.1.12), encoded by WP_010678022.1.
- Acetyl-CoA + L-Glutamate -> N-Acetyl-L-glutamate + CoA + H+ in the cytosol. N-acetylglutamate synthase (EC 2.3.1.1), encoded by WP_010283389.1.
- N-Acetyl-L-glutamate + ATP -> N-Acetyl-L-glutamyl 5-phosphate + ADP in the cytosol. Acetylglutamate kinase (EC 2.7.2.8), encoded by WP_010283388.1.
- N-Acetyl-L-glutamate 5-semialdehyde + NADP+ + Phosphate <-> N-Acetyl-L-glutamyl 5-phosphate + H+ + NADPH in the cytosol. N-acetyl-g-glutamyl-phosphate reductase (EC 1.2.1.38), encoded by WP_010283390.1.
- N2-Acetyl-L-ornithine + 2-Oxoglutarate <-> N-Acetyl-L-glutamate 5-semialdehyde + L-Glutamate in the cytosol. Acetylornithine transaminase (EC 2.6.1.11), encoded by WP_010283387.1.
- ATP + L-Glutamate -> ADP + L-Glutamate 5-phosphate in the cytosol. Glutamate 5-kinase (EC 2.7.2.11), encoded by WP_010284755.1 or WP_010677365.1.
- L-Glutamate 5-phosphate + H+ + NADPH -> L-Glutamate 5-semialdehyde + NADP+ + Phosphate in the cytosol. Glutamate-5-semialdehyde dehydrogenase (EC 1.2.1.41), encoded by WP_010284754.1 or WP_010677364.1.
- L-Glutamate + 2-keto-4-methylthiobutyrate -> 2-Oxoglutarate + L-Methionine in the cytosol. 2-keto-4-methylthiobutyrate transamination (EC 2.6.1.5, 2.6.1.57), encoded by WP_042341466.1.
- 2-Oxoglutarate + Putrescine -> 4-Aminobutanal + L-Glutamate in the cytosol. Putrescine Transaminase (EC 2.6.1.82), no gene assigned.
- 4-Aminobutanal + H2O + NAD+ -> 4-Aminobutanoate + 2 H+ + NADH in the cytosol. Aminobutyraldehyde dehydrogenase (EC 1.2.1.3), encoded by WP_010283230.1 or WP_010676364.1.
- 1-Pyrroline-5-carboxylate + 2 H+ + NADPH -> NADP+ + L-Proline in the cytosol. Pyrroline-5-carboxylate reductase (EC 1.5.1.2), encoded by WP_010283628.1 or WP_010284480.1 or WP_010678197.1 or WP_083849233.1.
- 1-Pyrroline-5-carboxylate + 2 H+ + NADH -> NAD+ + L-Proline in the cytosol. Pyrroline-5-carboxylate reductase(nadh) (EC 1.5.99.8), encoded by WP_010283628.1.
- S-Adenosyl-L-methionine + H+ -> S-Adenosylmethioninamine + CO2 in the cytosol. Adenosylmethionine decarboxylase (EC 4.1.1.50), encoded by WP_010283313.1 or WP_010283635.1 or WP_010678381.1.
- S-Adenosylmethioninamine + Putrescine -> 5-Methylthioadenosine + H+ + Spermidine in the cytosol. Spermidine synthase (EC 2.5.1.16), encoded by WP_010283314.1 or WP_010677243.1.
- 5-Methylthioadenosine + H2O -> 5-Methylthio-D-ribose + Adenine in the cytosol. Methylthioadenosine nucleosidase (EC 3.2.2.9), encoded by WP_010678217.1.
- 5-Methylthio-D-ribose + ATP -> ADP + H+ + 5-Methylthio-5-deoxy-D-ribose 1-phosphate in the cytosol. 5-methylthioribose kinase (EC 2.7.1.100), encoded by WP_010283268.1.
- 5-Methylthio-5-deoxy-D-ribose 1-phosphate <-> 5-Methylthio-5-deoxy-D-ribulose 1-phosphate in the cytosol. 5-methylthioribose-1-phosphate isomerase (EC 5.3.1.23), encoded by WP_010283269.1.
- 5-Methylthio-5-deoxy-D-ribulose 1-phosphate -> H2O + 2,3-diketo-5-methylthio-1-phosphopentane in the cytosol. 5-Methylthio-5-deoxy-D-ribulose 1-phosphate dehydratase (EC 4.2.1.109), encoded by WP_042341433.1.
- H2O + L-Prolinylglycine -> Glycine + L-Proline in the cytosol. Aminopeptidase (pro-gly), encoded by WP_010676410.1.
- L-Aspartate + ATP + L-Citrulline -> AMP + N(omega)-(L-Arginino)succinate + H+ + Diphosphate in the cytosol. Argininosuccinate synthase (EC 6.3.4.5), encoded by WP_010678418.1.
- N(omega)-(L-Arginino)succinate <-> L-Arginine + Fumarate in the cytosol. Argininosuccinate lyase (EC 4.3.2.1), encoded by WP_010678417.1 or WP_083849135.1.
- L-Arginine + H+ -> Agmatine + CO2 in the cytosol. Arginine decarboxylase (EC 4.1.1.19), encoded by WP_010282819.1.
- Agmatine + H2O -> Putrescine + Urea in the cytosol. Agmatinase (EC 3.5.3.11), encoded by WP_010677242.1.
- 2 ATP + L-Glutamine + H2O + Bicarbonate -> 2 ADP + Carbamoyl phosphate + L-Glutamate + 2 H+ + Phosphate in the cytosol. Carbamoyl-phosphate synthase (glutamine-hydrolysing) (EC 6.3.5.5), encoded by (WP_010282595.1 and WP_010282597.1) or (WP_010283385.1 and WP_010283386.1).
- H2O + NADP+ + Succinic semialdehyde -> 2 H+ + NADPH + Succinate in the cytosol. Succinate-semialdehyde dehydrogenase (NADP) (EC 1.2.1.79), encoded by WP_010283505.1.

Genes: WP_010283230.1, WP_010676364.1, WP_010283388.1, WP_010283389.1, WP_010283387.1, WP_010283313.1, WP_010283635.1, WP_010678381.1, WP_010677242.1, WP_010283390.1, WP_010676410.1, WP_010282819.1, WP_010678417.1, WP_083849135.1, WP_010678418.1, WP_010282595.1, WP_010282597.1, WP_010283385.1, WP_010283386.1, WP_010284754.1, WP_010677364.1, WP_010284755.1, WP_010677365.1, WP_042341433.1, WP_010678217.1, WP_010283269.1, WP_010283268.1, WP_010677975.1, WP_010677978.1, WP_010678022.1, WP_010283628.1, WP_010284480.1, WP_010678197.1, WP_083849233.1, WP_010283314.1, WP_010677243.1, WP_010283505.1, WP_042341466.1